# Taurine and hypotaurine metabolism - Corynebacterium pseudotuberculosis P54B96
KEGG pathway cpp00430
Organism: Corynebacterium pseudotuberculosis P54B96 (Prokaryotes > Bacteria > Actinomycetota > Corynebacterium)
The steps and any description are KEGG's general ones. This genome's genes are matched to them by orthology.
Class: Metabolism > Metabolism of other amino acids

[Phosphate acetyltransferase-acetate kinase pathway, acetyl-CoA => acetate (module M00579, complete in this genome)]
1. Acetyl-CoA <=> Acetyl phosphate. Acetyl-CoA + Orthophosphate <=> CoA + Acetyl phosphate (R00230, EC 2.3.1.8). Catalysed by phosphate acetyltransferase: eutD (CpP54B96_1863).
2. Acetyl phosphate <=> Acetate. ATP + Acetate <=> ADP + Acetyl phosphate (R00315, EC 2.7.2.1). Catalysed by acetate kinase: ackA (CpP54B96_1862).

[Further reactions]
L-Alanine <=> Pyruvate. L-Alanine + NAD+ + H2O <=> Pyruvate + Ammonia + NADH + H+ (R00396, EC 1.4.1.1). Catalysed by alanine dehydrogenase: ald (CpP54B96_1361).

[Modules complete in this genome]
Phosphate acetyltransferase-acetate kinase pathway, acetyl-CoA => acetate (M00579)
